Organism: Rattus norvegicus
Category: Metabolic

Summary
A triglyceride (TG, triacylglycerol, TAG, or triacylglyceride) is an ester derived from glycerol and three fatty acids. Triglycerides are the main constituents of body fat in humans and other animals, as well as vegetable fat. They are also present in the blood to enable the bidirectional transference of adipose fat and blood glucose from the liver, and are a major component of human skin oils (Wikipedia). De novo biosynthesis of triglycerides is also known as the phosphatidic acid pathway, and it is mainly associated with the liver and adipose tissue. All membrane-localized enzymes are coloured dark green in the image. First, dihydroxyacetone phosphate (or glycerone phosphate) from glycolysis is used by the cytosolic enzyme glycerol-3-phosphate dehydrogenase [NAD(+)] to synthesize sn-glycerol 3-phosphate. Second, the mitochondrial outer membrane enzyme glycerol-3-phosphate acyltransferase esterifies an acyl-group to the sn-1 position of sn-glycerol 3-phosphate to form 1-acyl-sn-glycerol 3-phosphate (lysophosphatidic acid or LPA). The next three steps are localized to the endoplasmic reticulum membrane. The enzyme 1-acyl-sn-glycerol-3-phosphate acyltransferase converts LPA into phosphatidic acid (1,2-diacyl-sn-glycerol 3-phosphate) by esterifying an acyl-group to the sn-2 position of the glycerol backbone. Next, magnesium-dependent phosphatidate phosphatase catalyzes the conversion of phosphatidic acid into diacylglycerol. Last, the enzyme diacylglycerol O-acyltransferase synthesizes triacylglycerol from diacylglycerol and a fatty acyl-CoA.

Steps
1. NADH + Dihydroxyacetone phosphate + Hydrogen Ion => NAD + Glycerol 3-phosphate; enzyme: Glycerol-3-phosphate dehydrogenase [NAD(+)], cytoplasmic (Gpd1l)
2. Anteisoheneicosanoyl-CoA + Glycerol 3-phosphate => Coenzyme A + LPA(a-21:0/0:0); enzyme: Glycerol-3-phosphate acyltransferase 2, mitochondrial (Gpat2)
3. Transport: LPA(a-21:0/0:0) [Mitochondrial Outer Membrane] => LPA(a-21:0/0:0) [Endoplasmic Reticulum Membrane]
4. Pentadecanoyl-CoA + LPA(a-21:0/0:0) => Coenzyme A + PA(a-21:0/15:0); enzyme: 1-acylglycerol-3-phosphate O-acyltransferase 1
5. Water + PA(a-21:0/15:0) => DG(a-21:0/15:0/0:0) + Phosphate; enzyme: Lipin 2
6. DG(a-21:0/15:0/0:0) + Isotridecanoyl-CoA => Coenzyme A + TG(a-21:0/15:0/i-13:0); enzyme: Diacylglycerol O-acyltransferase (Dgat1)

Linked pathways
Glycolysis via Dihydroxyacetone phosphate

Proteins
Glycerol-3-phosphate dehydrogenase [NAD(+)] (Gpd1l, D3ZAP9); Glycerol-3-phosphate acyltransferase 2, mitochondrial (Gpat2, D3ZI76); 1-acylglycerol-3-phosphate O-acyltransferase 1; Lipin 2; Diacylglycerol O-acyltransferase 1 (Dgat1, Q9ERM3)

Metabolites
Anteisoheneicosanoyl-CoA; Coenzyme A; DG(a-21:0/15:0/0:0); Dihydroxyacetone phosphate; Glycerol 3-phosphate; Hydrogen Ion; Isotridecanoyl-CoA; LPA(a-21:0/0:0); NAD; NADH; PA(a-21:0/15:0); Pentadecanoyl-CoA; Phosphate; TG(a-21:0/15:0/i-13:0); Water

Pathway: De Novo Triacylglycerol Biosynthesis TG(a-21:0/15:0/i-13:0) (SMP0106735, PW107776)